AGORA2 Staphylococcus aureus M0565: NAD metabolism
Organism: Staphylococcus aureus M0565
10 reactions and 8 genes.

reaction | equation | compartment | EC | gene rule | PMID
NAD Kinase | ATP + NAD+ => ADP + H+ + NADP+ | cytosol | 2.7.1.23 | U1W_RS08575 | -
NAD kinase (dTTP) | dTTP + NAD+ => dTDP + H+ + NADP+ | cytosol | 2.7.1.23 | U1W_RS08575 | -
Purine-Nucleoside Phosphorylase | phosphate + N-Ribosylnicotinamide <=> H+ + Nicotinamide + alpha-D-Ribose 1-phosphate | cytosol | 2.4.2.-, 2.4.2.1 | U1W_RS14440 or U1W_RS04510 | -
nicotinamidase | H2O + Nicotinamide => Nicotinate + Ammonium | cytosol | 3.5.1.19 | U1W_RS13440 | -
NAPRTase | H+ + Nicotinate + 5-Phospho-alpha-D-ribose 1-diphosphate => Nicotinate D-ribonucleotide + Diphosphate | cytosol | 2.4.2.11 | U1W_RS13415 | -
Nicotinate-Nucleotide Adenylyltransferase | ATP + H+ + Nicotinate D-ribonucleotide => Deamino-NAD+ + Diphosphate | cytosol | 2.7.7.1, 2.7.7.18 | 1158687.3.1486_4.peg | -
NAD synthase (nh3) | ATP + Deamino-NAD+ + Ammonium => AMP + H+ + NAD+ + Diphosphate | cytosol | 6.3.1.5, 6.3.5.1 | 1158687.3.1845.peg | -
Nicotinate-nucleotide dimethylbenzimidazole phosphoribosyltransferase | 5,6-Dimethylbenzimidazole + Nicotinate D-ribonucleotide => N1-(5-Phospho-alpha-D-ribosyl)-5,6-dimethylbenzimidazole + H+ + Nicotinate | cytosol | 2.4.2.21 | - | -
nucleotide phosphatase | H+ + Nicotinate + alpha-D-Ribose 1-phosphate <=> Nicotinate D-ribonucleoside + phosphate | cytosol | 2.4.2.1 | U1W_RS04510 or U1W_RS14440 | -
Nicotinate D-Ribonucleotide Phosphohydrolase | H2O + Nicotinate D-ribonucleotide => Nicotinate D-ribonucleoside + phosphate | cytosol | 3.1.3.-, 3.1.3.5 | U1W_RS17380 | -

Genes: U1W_RS08575, 1158687.3.1845.peg, U1W_RS13415, U1W_RS13440, 1158687.3.1486_4.peg, U1W_RS04510, U1W_RS14440, U1W_RS17380